Phenylalanine metabolism in Eggerthella sp. CAG:368 (metagenomic species pangenome msp_1125)
Subsystem of Gut microbiome atlas model msp_1125, a genome-scale metabolic model of Eggerthella sp. CAG:368 (metagenomic species pangenome msp_1125). It holds 7 reactions.
The model file names no subsystems; reactions are grouped by the subsystem or pathway that their identifiers have in BiGG, VMH, KEGG or MetaCyc, so a group may be only a fragment of its pathway.

1. acetaldehyde:NAD+ oxidoreductase (CoA-acetylating) (rxn00171), EC 1.2.1.10
   NAD + CoA + Acetaldehyde → NADH + Acetyl-CoA + H+  (cytosol)

2. L-Phenylalanine:2-oxoglutarate aminotransferase (rxn00493), EC 2.6.1.1, 2.6.1.1, 2.6.1.9, 2.6.1.5, 2.6.1.57, 2.6.1.58, 2.6.1.9
   2-Oxoglutarate + L-Phenylalanine ⇌ L-Glutamate + Phenylpyruvate  (cytosol)

3. D-Phenylalanine:2-oxoglutarate aminotransferase (rxn01156), EC 2.6.1.21
   2-Oxoglutarate + D-Phenylalanine ⇌ Phenylpyruvate + D-Glutamate  (cytosol)

4. N-Benzoylglycine amidohydrolase (rxn01037), EC 3.5.1.32
   H2O + Hippurate ⇌ Glycine + Benzoate  (cytosol)

5. Phenylacetate:CoA ligase (rxn01842), EC 6.2.1.30
   ATP + CoA + PACT → PPi + AMP + Phenylacetyl-CoA  (cytosol)

6. (S)-3-hydroxyacyl-CoA:NAD+ oxidoreductase (rxn04750), EC 1.1.1.35
   NADH + H+ + 3-Oxoadipyl-CoA → NAD + (3S)-3-Hydroxyadipyl-CoA  (cytosol)

7. (3S)-3-hydroxyacyl-CoA hydro-lyase (rxn04751), EC 4.2.1.17
   H2O + 5-Carboxy-2-pentenoyl-CoA → (3S)-3-Hydroxyadipyl-CoA  (cytosol)